Path2Models BMID000000141156: Galactose metabolism
Organism: Escherichia coli (strain SE11)
35 reactions and 52 genes.
The model assigns no subsystems; reactions are grouped by the KEGG pathway of their KEGG reaction, so a group may be only a fragment of its pathway. Arrows are two-way because the pipeline did not curate directions.

reaction | equation | compartment | EC | gene rule | PMID
MNXR34277_i: alpha-D-Glucose 1-phosphate 1,6-phosphomutase | alpha-D-glucose 6-phosphate(2-) ⇌ alpha-D-glucose 1-phosphate(2-) | intracellular | 5.4.2.10, 5.4.2.2, 5.4.2.5, 5.4.2.6, 5.4.2.8 | ECSE_0750 or MetaCyc_GHUU_766_MONOMER | -
MNXR37123_i: UTP:alpha-D-glucose-1-phosphate uridylyltransferase | H(+) + diphosphate(3-) + UDP-D-glucose(2-) ⇌ H(+) + UTP (3-) + alpha-D-glucose 1-phosphate(2-) | intracellular | 2.7.7.9 | ECSE_1286 or ECSE_2316 or MetaCyc_GHUU_1314_MONOMER or MetaCyc_GHUU_2355_MONOMER | -
MNXR56013_i: UDP-glucose:alpha-D-galactose-1-phosphate uridylyltransferase | alpha-D-galactose 1-phosphate(2-) + UDP-D-glucose(2-) ⇌ alpha-D-glucose 1-phosphate(2-) + UDP-alpha-D-galactose | intracellular | 2.7.7.12 | ECSE_0811 or MetaCyc_GHUU_834_MONOMER | -
MNXR55998_i: UDP-glucose 4-epimerase | UDP-D-glucose(2-) ⇌ UDP-alpha-D-galactose | intracellular | 5.1.3.2 | ECSE_0812 or MetaCyc_GHUU_835_MONOMER | -
MNXR55540_i: UTP:alpha-D-galactose-1-phosphate uridylyltransferase | H(+) + diphosphate(3-) + UDP-alpha-D-galactose ⇌ H(+) + UTP (3-) + alpha-D-galactose 1-phosphate(2-) | intracellular | 2.7.7.10 | ECSE_0811 or MetaCyc_GHUU_834_MONOMER | -
MNXR32659_i: ATP:D-galactose 1-phosphotransferase | H(+) + alpha-D-galactose 1-phosphate(2-) + ADP ⇌ ATP + D-galactopyranose | intracellular | 2.7.1.6 | ECSE_0810 | -
MNXR35877_i: R03634 | raffinose + D-galactopyranose ⇌ stachyose + H2O | intracellular | 3.2.1.22 | ECSE_4417 | -
MNXR59507_i: Stachyose fructohydrolase | stachyose + H2O ⇌ beta-D-fructofuranose + manninotriose | intracellular | 3.2.1.26 | ECSE_2660 | -
MNXR59878_i: R05549 | melibiose + D-galactopyranose ⇌ manninotriose + H2O | intracellular | 3.2.1.22 | ECSE_4417 | -
MNXR55928_i: sucrose glucohydrolase | sucrose + H2O ⇌ beta-D-fructofuranose + D-glucopyranose | intracellular | 3.2.1.10, 3.2.1.20, 3.2.1.26, 3.2.1.48 | ECSE_0424 or ECSE_4161 | -
MNXR55876_i: Raffinose fructohydrolase | H2O + raffinose ⇌ melibiose + beta-D-fructofuranose | intracellular | 3.2.1.26 | ECSE_2660 | -
MNXR31035_i: melibiose galactohydrolase | melibiose + H2O ⇌ D-glucopyranose + D-galactopyranose | intracellular | 3.2.1.20, 3.2.1.22 | ECSE_4417 | -
MNXR32322_i: Raffinose galactohydrolase | H2O + raffinose ⇌ sucrose + D-galactopyranose | intracellular | 3.2.1.22 | ECSE_4417 | -
MNXR31560_i: Galactosylglycerol galactohydrolase | H2O + 3-beta-D-galactosyl-sn-glycerol ⇌ alditol + D-galactopyranose | intracellular | 3.2.1.22 | ECSE_4417 | -
MNXR31168_i: Epimelibiose galactohydrolase | H2O + Epimelibiose ⇌ D-mannopyranose + D-galactopyranose | intracellular | 3.2.1.22 | ECSE_4417 | -
MNXR55703_i: Melibiitol galactohydrolase | H2O + 1-O-β-D-glucopyranosyl-D-mannitol ⇌ D-glucitol + D-galactopyranose | intracellular | 3.2.1.22 | ECSE_4417 | -
MNXR31508_i: 3-O-alpha-D-Galactosyl-1D-myo-inositol galactohydrolase | H2O + alpha-D-galactosyl-(1->3)-1D-myo-inositol ⇌ myo-inositol + D-galactopyranose | intracellular | 3.2.1.22 | ECSE_4417 | -
MNXR35625_i: Lactose galactohydrolase | H2O + lactose ⇌ D-galactopyranose + alpha-D-glucose | intracellular | 3.2.1.108, 3.2.1.23 | ECSE_0369 or ECSE_3357 or ECSE_3358 | -
MNXR14890_i: ATP:alpha-D-glucose 6-phosphotransferase | H(+) + alpha-D-glucose 6-phosphate(2-) + ADP ⇌ ATP + alpha-D-glucose | intracellular | 2.7.1.1, 2.7.1.2 | ECSE_2685 | -
MNXR14892_i: alpha-D-Glucose 6-phosphate phosphohydrolase | H2O + alpha-D-glucose 6-phosphate(2-) ⇌ phosphate + alpha-D-glucose | intracellular | 3.1.3.9 | ECSE_2685 | -
MNXR59222_i: Galactan galactohydrolase | H2O + galactan ⇌ galactan + D-galactopyranose | intracellular | 3.2.1.23 | ECSE_0369 | -
MNXR59464_i: UTP:D-Tagatose 6-phosphate 1-phosphotransferase | 2 H(+) + D-tagatose 1,6-bisphosphate + UDP ⇌ UTP (3-) + D-tagatofuranose 6-phosphate(2-) | intracellular | 2.7.1.11 | ECSE_1892 or ECSE_4204 | -
MNXR2713_i: Galactitol-1-phosphate:NAD oxidoreductase | H(+) + NADH(2-) + D-tagatofuranose 6-phosphate(2-) ⇌ galactitol 1-phosphate + NAD(+) | intracellular | 1.1.1.-, 1.1.1.251 | ECSE_2360 or MetaCyc_GHUU_2399_MONOMER | -
MNXR16200_i: Protein-N(pai)-phosphohistidine:sugar N(pai)-phosphotransferase | 2 H(+) + galactitol 1-phosphate + Protein histidine ⇌ galactitol + Protein N(pi)-phospho-L-histidine | intracellular | 2.7.1.69 | ECSE_0271 or ECSE_2361 or ECSE_2362 or ECSE_2363 | -
MNXR60756_i: Protein-N(pai)-phosphohistidine:N-Acetyl-D-galactosamine N(pai)-phosphotransferase | 2 H(+) + Protein histidine + N-acetyl-D-galactosamine 6-phosphate ⇌ N-acetyl-D-galactosamine + Protein N(pi)-phospho-L-histidine | intracellular | 2.7.1.69 | ECSE_3417 or ECSE_3418 or ECSE_3419 or ECSE_3420 | -
MNXR60757_i: Protein-N(pai)-phosphohistidine:D-Galactosamine N(pai)-phosphotransferase | 2 H(+) + D-galactosamine 6-phosphate + Protein histidine ⇌ Protein N(pi)-phospho-L-histidine + D-Chondrosamine | intracellular | 2.7.1.69 | ECSE_3420 or ECSE_3424 or ECSE_3425 or ECSE_3426 | -
MNXR4173_i: ATP:D-tagatose-6-phosphate 1-phosphotransferase | H(+) + D-tagatose 1,6-bisphosphate + ADP ⇌ ATP + D-tagatofuranose 6-phosphate(2-) | intracellular | 2.7.1.11, 2.7.1.144, 2.7.1.145, 2.7.1.56 | ECSE_1892 or ECSE_4204 or MetaCyc_GHUU_2403_MONOMER or MetaCyc_GHUU_3474_MONOMER | -
MNXR59463_i: CTP:D-Tagatose 6-phosphate 1-phosphotransferase | 2 H(+) + D-tagatose 1,6-bisphosphate + CDP ⇌ CTP(3-) + D-tagatofuranose 6-phosphate(2-) | intracellular | 2.7.1.11 | ECSE_1892 or ECSE_4204 | -
MNXR59465_i: ITP:D-Tagatose 6-phosphate 1-phosphotransferase | 2 H(+) + D-tagatose 1,6-bisphosphate + IDP ⇌ ITP(3-) + D-tagatofuranose 6-phosphate(2-) | intracellular | 2.7.1.11 | ECSE_1892 or ECSE_4204 | -
MNXR60755_i: R08365 | H(+) + H2O + D-galactosamine 6-phosphate ⇌ H(+) + NH4(+) + D-tagatofuranose 6-phosphate(2-) | intracellular | 3.5.99.-, 5.3.1.- | ECSE_3427 | -
MNXR5031_i: D-tagatose 1,6-bisphosphate D-glyceraldehyde-3-phosphate-lyase (glycerone-phosphate-forming) | D-tagatose 1,6-bisphosphate ⇌ D-glyceraldehyde 3-phosphate + glycerone phosphate | intracellular | 4.1.2.40 | ECSE_2364 or ECSE_2365 or ECSE_3416 or ECSE_3423 or MetaCyc_GHUU_2404_MONOMER or MetaCyc_GHUU_3481_MONOMER | -
MNXR33277_i: 2-dehydro-3-deoxy-D-galactonate-6-phosphate D-glyceraldehyde-3-phosphate-lyase (pyruvate-forming) | pyruvate + D-glyceraldehyde 3-phosphate ⇌ 6-phosphonato-2-dehydro-3-deoxy-D-galactate(3-) | intracellular | 4.1.2.21 | ECSE_3979 or MetaCyc_GHUU_4046_MONOMER | -
MNXR33792_i: ATP:2-dehydro-3-deoxy-galactonokinase | H(+) + ADP + 6-phosphonato-2-dehydro-3-deoxy-D-galactate(3-) ⇌ 2-dehydro-3-deoxy-D-galactonate + ATP | intracellular | 2.7.1.58 | ECSE_3980 or MetaCyc_GHUU_4047_MONOMER | -
MNXR2500_i: D-Galactonate hydro-lyase | D-galactonate ⇌ 2-dehydro-3-deoxy-D-galactonate + H2O | intracellular | 4.2.1.6 | ECSE_3978 or MetaCyc_GHUU_4045_MONOMER | -
MNXR59797_i: N-acetyl-D-galactosamine 6-phosphate amidohydrolase | H2O + N-acetyl-D-galactosamine 6-phosphate ⇌ acetate + D-galactosamine 6-phosphate | intracellular | 3.5.1.25 | ECSE_3421 or MetaCyc_GHUU_753_MONOMER or MetaCyc_GHUU_3479_MONOMER | -

Genes: ECSE_0750, MetaCyc_GHUU_766_MONOMER, ECSE_2685, ECSE_1286, ECSE_2316, MetaCyc_GHUU_1314_MONOMER, MetaCyc_GHUU_2355_MONOMER, ECSE_2360, MetaCyc_GHUU_2399_MONOMER, ECSE_0271, ECSE_2361, ECSE_2362, ECSE_2363, ECSE_4417, ECSE_1892, ECSE_4204, MetaCyc_GHUU_2403_MONOMER, MetaCyc_GHUU_3474_MONOMER, ECSE_2364, ECSE_2365, ECSE_3416, ECSE_3423, MetaCyc_GHUU_2404_MONOMER, MetaCyc_GHUU_3481_MONOMER, ECSE_3979, MetaCyc_GHUU_4046_MONOMER, ECSE_2660, ECSE_0424, ECSE_4161, ECSE_0369, ECSE_3357, ECSE_3358, ECSE_0812, MetaCyc_GHUU_835_MONOMER, ECSE_0811, MetaCyc_GHUU_834_MONOMER, ECSE_0810, ECSE_3980, MetaCyc_GHUU_4047_MONOMER, ECSE_3978, MetaCyc_GHUU_4045_MONOMER, ECSE_3417, ECSE_3418, ECSE_3419, ECSE_3420, ECSE_3421, MetaCyc_GHUU_753_MONOMER, MetaCyc_GHUU_3479_MONOMER, ECSE_3427, ECSE_3424, ECSE_3425, ECSE_3426